A KEGG organism pathway
Organism: Helicobacter pylori F16 (Prokaryotes > Bacteria > Campylobacterota > Helicobacter)
Projected from a reference pathway through KEGG orthologs, so not all of it need apply to this organism.

Genes
* mutT (HPF16_1162): dinucleoside polyphosphate hydrolase [K08311; EC 3.6.1.-]
* eno (HPF16_0163): phosphopyruvate hydratase [K01689; EC 4.2.1.11]
* pnp (HPF16_1148): polynucleotide phosphorylase/polyadenylase [K00962; EC 2.7.7.8]
* vacB (HPF16_1182): 3'-5' exoribonuclease R [K12573; EC 3.1.13.1]
* deaD (HPF16_0255): ATP-dependent RNA helicase [K05592; EC 5.6.2.7]
* rho (HPF16_0808): transcription termination factor Rho [K03628]
* HPF16_0601: phosphodiesterase [K18682; EC 3.1.-.-]
* HPF16_1325: conserved hypothetical ATP-binding protein [K12574; EC 3.1.-.-]
* dnaK (HPF16_0122): molecular chaperone DnaK [K04043]
* groEL (HPF16_0008): chaperonin GroEL [K04077; EC 5.6.1.7]
* ppk (HPF16_0440): polyphosphate kinase [K00937; EC 2.7.4.1]
* pcnB (HPF16_0650): poly(A) polymerase [K00970; EC 2.7.7.19]

The pathway described above: RNA degradation - Helicobacter pylori F16
KEGG pathway hef03018
Class: Genetic Information Processing > Folding, sorting and degradation

The correct processing, quality control and turnover of cellular RNA molecules are critical to many aspects in the expression of genetic information. In eukaryotes, two major pathways of mRNA decay exist and both pathways are initiated by poly(A) shortening of the mRNA. In the 5' to 3' pathway, this is followed by decapping which then permits the 5' to 3' exonucleolytic degradation of transcripts. In the 3' to 5' pathway, the exosome, a large multisubunit complex, plays a key role. The exosome exists in archaeal cells, too. In bacteria, endoribonuclease E, a key enzyme involved in RNA decay and processing, organizes a protein complex called degradosome. RNase E or R interacts with the phosphate-dependent exoribonuclease polynucleotide phosphorylase, DEAD-box helicases, and additional factors in the RNA-degrading complex.
